Citrate cycle (TCA cycle) - Hymenobacter sp. BT18
KEGG pathway hrs00020
Organism: Hymenobacter sp. BT18 (Prokaryotes > Bacteria > Bacteroidota > Hymenobacter)
The steps and any description are KEGG's general ones. This genome's genes are matched to them by orthology.
Class: Metabolism > Carbohydrate metabolism

Citrate cycle (TCA cycle, Krebs cycle) (module M00009, complete in this genome):
1. Acetyl-CoA + Oxaloacetate <=> Citrate. Citrate + CoA <=> Acetyl-CoA + H2O + Oxaloacetate (R00351, EC 2.3.3.1). Catalysed by citrate synthase: HER32_20115.
2. Citrate <=> Isocitrate. Citrate <=> cis-Aconitate + H2O (R01325, EC 4.2.1.3). Catalysed by aconitate hydratase A / 2-methylisocitrate dehydratase: HER32_17180. Then: Isocitrate <=> cis-Aconitate + H2O (R01900, EC 4.2.1.3). Catalysed by aconitate hydratase A / 2-methylisocitrate dehydratase: HER32_17180. Alternatively: Citrate <=> Isocitrate (R01324, EC 4.2.1.3). Catalysed by aconitate hydratase A / 2-methylisocitrate dehydratase: HER32_17180.
3. Isocitrate => 2-Oxoglutarate. Isocitrate + NADP+ <=> Oxalosuccinate + NADPH + H+ (R01899, EC 1.1.1.42). Catalysed by isocitrate dehydrogenase: icd (HER32_14195), HER32_14545, HER32_00530. Then: Oxalosuccinate <=> 2-Oxoglutarate + CO2 (R00268, EC 1.1.1.42). Catalysed by isocitrate dehydrogenase: icd, HER32_14545, HER32_00530. Alternatively: Isocitrate + NADP+ <=> 2-Oxoglutarate + CO2 + NADPH + H+ (R00267, EC 1.1.1.42). Catalysed by isocitrate dehydrogenase: icd, HER32_14545, HER32_00530. Alternatively: Isocitrate + NAD+ <=> 2-Oxoglutarate + CO2 + NADH + H+ (R00709, EC 1.1.1.41). Catalysed by isocitrate dehydrogenase (NAD+): HER32_09930.
4. 2-Oxoglutarate + Enzyme N6-(lipoyl)lysine => [Dihydrolipoyllysine-residue succinyltransferase] S-succinyldihydrolipoyllysine. 2-Oxoglutarate + Thiamin diphosphate <=> 3-Carboxy-1-hydroxypropyl-ThPP + CO2 (R00621, EC 1.2.4.2). Catalysed by 2-oxoglutarate dehydrogenase E1 component: HER32_09340. Then: 3-Carboxy-1-hydroxypropyl-ThPP + Enzyme N6-(lipoyl)lysine <=> [Dihydrolipoyllysine-residue succinyltransferase] S-succinyldihydrolipoyllysine + Thiamin diphosphate (R03316, EC 1.2.4.2). Catalysed by 2-oxoglutarate dehydrogenase E1 component: HER32_09340. Alternatively: 2-Oxoglutarate + Enzyme N6-(lipoyl)lysine <=> [Dihydrolipoyllysine-residue succinyltransferase] S-succinyldihydrolipoyllysine + CO2 (R01700, EC 1.2.4.2). Catalysed by 2-oxoglutarate dehydrogenase E1 component: HER32_09340.
5. [Dihydrolipoyllysine-residue succinyltransferase] S-succinyldihydrolipoyllysine <=> Succinyl-CoA + Enzyme N6-(dihydrolipoyl)lysine. Succinyl-CoA + Enzyme N6-(dihydrolipoyl)lysine <=> CoA + [Dihydrolipoyllysine-residue succinyltransferase] S-succinyldihydrolipoyllysine (R02570, EC 2.3.1.61). Catalysed by 2-oxoglutarate dehydrogenase E2 component (dihydrolipoamide succinyltransferase): odhB (HER32_09335), HER32_19460.
6. Enzyme N6-(dihydrolipoyl)lysine <=> Enzyme N6-(lipoyl)lysine. Enzyme N6-(dihydrolipoyl)lysine + NAD+ <=> Enzyme N6-(lipoyl)lysine + NADH + H+ (R07618, EC 1.8.1.4). Catalysed by dihydrolipoyl dehydrogenase: lpdA (HER32_11495), lpdA (HER32_16385).
7. Succinyl-CoA <=> Succinate. ATP + Succinate + CoA <=> ADP + Orthophosphate + Succinyl-CoA (R00405, EC 6.2.1.5). Catalysed by succinyl-CoA synthetase alpha subunit: sucD (HER32_14560); succinyl-CoA synthetase beta subunit: sucC (HER32_17565).
8. Succinate <=> Fumarate. Quinone + Succinate <=> Hydroquinone + Fumarate (R02164, EC 1.3.5.1). Catalysed by succinate dehydrogenase flavoprotein subunit: HER32_17100; succinate dehydrogenase iron-sulfur subunit: HER32_17095; succinate dehydrogenase cytochrome b subunit: HER32_17105.
9. Fumarate <=> (S)-Malate. (S)-Malate <=> Fumarate + H2O (R01082, EC 4.2.1.2). Catalysed by fumarate hydratase, class II: fumC (HER32_10430).
10. (S)-Malate => Oxaloacetate. (S)-Malate + NAD+ <=> Oxaloacetate + NADH + H+ (R00342, EC 1.1.1.37). Catalysed by malate dehydrogenase: mdh (HER32_15720). Alternatively: (S)-Malate + Quinone <=> Oxaloacetate + Hydroquinone (R00361, EC 1.1.5.4). Catalysed by malate dehydrogenase (quinone): HER32_03910.

Pyruvate oxidation, pyruvate => acetyl-CoA (module M00307, complete in this genome):
1. Pyruvate + Thiamin diphosphate => 2-(alpha-Hydroxyethyl)thiamine diphosphate. Pyruvate + Thiamin diphosphate <=> 2-(alpha-Hydroxyethyl)thiamine diphosphate + CO2 (R00014, EC 1.2.4.1). Catalysed by pyruvate dehydrogenase E1 component subunit alpha: pdhA (HER32_10225); pyruvate dehydrogenase E1 component subunit beta: HER32_18570.
2. 2-(alpha-Hydroxyethyl)thiamine diphosphate + Enzyme N6-(lipoyl)lysine <=> [Dihydrolipoyllysine-residue acetyltransferase] S-acetyldihydrolipoyllysine + Thiamin diphosphate (R03270, EC 1.2.4.1). Catalysed by pyruvate dehydrogenase E1 component subunit alpha: pdhA; pyruvate dehydrogenase E1 component subunit beta: HER32_18570.
3. [Dihydrolipoyllysine-residue acetyltransferase] S-acetyldihydrolipoyllysine <=> Acetyl-CoA + Enzyme N6-(dihydrolipoyl)lysine. Acetyl-CoA + Enzyme N6-(dihydrolipoyl)lysine <=> CoA + [Dihydrolipoyllysine-residue acetyltransferase] S-acetyldihydrolipoyllysine (R02569, EC 2.3.1.12). Catalysed by pyruvate dehydrogenase E2 component (dihydrolipoyllysine-residue acetyltransferase): HER32_04570.
Alternative to steps 1-3: Pyruvate => Acetyl-CoA. Pyruvate + CoA + NAD+ <=> Acetyl-CoA + CO2 + NADH + H+ (R00209, EC 1.2.1.104). Catalysed by pyruvate dehydrogenase E1 component subunit alpha: pdhA; pyruvate dehydrogenase E1 component subunit beta: HER32_18570; dihydrolipoyl dehydrogenase: lpdA; pyruvate dehydrogenase E2 component (dihydrolipoyllysine-residue acetyltransferase): HER32_04570.
4. Enzyme N6-(dihydrolipoyl)lysine <=> Enzyme N6-(lipoyl)lysine. Reaction R07618 (lpdA), as in step 6 of module M00009.

Further reactions:
Oxaloacetate => Phosphoenolpyruvate. ATP + Oxaloacetate <=> ADP + Phosphoenolpyruvate + CO2 (R00341, EC 4.1.1.49). Catalysed by phosphoenolpyruvate carboxykinase (ATP): pckA (HER32_01565).
Pyruvate => Oxaloacetate. ATP + Pyruvate + HCO3- <=> ADP + Orthophosphate + Oxaloacetate (R00344, EC 6.4.1.1). Catalysed by pyruvate carboxylase: HER32_18180.

Modules complete in this genome:
Citrate cycle, first carbon oxidation, oxaloacetate => 2-oxoglutarate (M00010)
Citrate cycle, second carbon oxidation, 2-oxoglutarate => oxaloacetate (M00011)
Gluconeogenesis, oxaloacetate => fructose-6P (M00003)
Citrate cycle (TCA cycle, Krebs cycle) (M00009)
Pyruvate oxidation, pyruvate => acetyl-CoA (M00307)
